Model Exported from COBRA Toolbox (emilpaulitz/PCM): MetaCyc:L-leucine degradation I
Organism: an organism or community that the file does not name
4 reactions and 16 genes.

1. L-Leucine:2-oxoglutarate aminotransferase (R01090), EC 2.6.1.42
   alpha-Ketoglutarate, 2-Oxoglutarate + L-Leucine <=> Glutamate + 4-Methyl-2-oxopentanoate  (chloroplast)
   Genes: LOC4331322 or LOC4336645 or LOC4339583

2. 4-methyl-2-oxopentanoate:NAD+ oxidoreductase (CoA-mehtylpropanoylating) (R01651), EC 1.2.1.25
   NAD+ + CoA + 4-Methyl-2-oxopentanoate => NADH + CO2, carbon dioxide + 3-Methylbutanoyl-CoA  (chloroplast)
   Genes: Potri.T029700 or Potri.010G011300 or Potri.005G185400 or Potri.008G219650 or Potri.008G219700 or Potri.005G064000 or Potri.008G100800
   Note: Evidence and GPR from Uniprot or BRENDA

3. (S)-3-hydroxy-3-methylglutaryl-CoA hydro-lyase (trans-3-methylglutaconyl-CoA-forming) (R02085), EC 4.2.1.18
   (S)-3-Hydroxy-3-methylglutaryl-CoA => H2O, water + 3-Methylglutaconyl-CoA  (chloroplast)
   Genes: Potri.001G153300 or Potri.003G080800
   Note: Evidence and GPR from Uniprot or BRENDA

4. (S)-3-hydroxy-3-methylglutaryl-CoA acetoacetate-lyase (acetyl-CoA-forming) (R01360), EC 4.1.3.4
   (S)-3-Hydroxy-3-methylglutaryl-CoA => [FA0705] CoA 2:0 [Acetyl coenzyme A] + 4 H+, proton + Acetoacetate  (chloroplast)
   Genes: Potri.001G274100 or Potri.009G068600 or Potri.006G036800 or Potri.016G035100
   Note: Evidence and GPR from Uniprot or BRENDA